One subsystem of AGORA2 Streptococcus mutans W6, a genome-scale metabolic model of Streptococcus mutans W6, version 2.01: 5 reactions and 9 genes.

- (S)-2-Acetolactate + H+ => (R)-Acetoin + CO2 in the cytosol. acetolactate decarboxylase (EC 4.1.1.5), encoded by budA [WP_002263093.1] or SMU78_RS03865. MetaNetX MNXR79588.
- (R)-Acetoin + CoA + NAD+ <=> Acetaldehyde + Acetyl-CoA + H+ + NADH in the cytosol. acetoin dehydrogenase complex (EC 2.3.1.190), encoded by SMU78_RS01600 and SMU78_RS01595 and SMU78_RS09040 and SMU78_RS00110. MetaNetX MNXR9077.
- R R 2 3 Butanediol + NAD+ <=> (R)-Acetoin + H+ + NADH in the cytosol. R R butanediol dehydrogenase (EC 1.1.1.4), encoded by SMU78_RS04450. MetaNetX MNXR79587.
- crotonoyl-CoA(4-) + H+ + NADH <=> Butanoyl-CoA + NAD+ in the cytosol. acyl-CoA dehydrogenase (butanoyl-CoA) (EC 1.3.8.1), encoded by SMU78_RS03050. MetaNetX MNXR410.
- H2O + NAD+ + Succinic semialdehyde <=> 2 H+ + NADH + Succinate in the cytosol. succinate-semialdehyde dehydrogenase (NAD), reversible (EC 1.2.1.16, 1.2.1.24), encoded by SMU78_RS03575. MetaNetX MNXR4909.

Subsystem: Butanoate metabolism